Pathway: Nucleotide metabolism - Komagataeibacter sucrofermentans
KEGG pathway ksu01232
Organism: Komagataeibacter sucrofermentans (Prokaryotes > Bacteria > Alphaproteobacteria > Komagataeibacter)
The steps and any description are KEGG's general ones. This genome's genes are matched to them by orthology.
Class: Pathway map

[Deoxyribonucleotide biosynthesis, ADP/GDP/CDP/UDP => dATP/dGTP/dCTP/dUTP (module M00053, complete in this genome)]
(1) ADP => dADP. dADP + Thioredoxin disulfide + H2O <=> Thioredoxin + ADP (R02017, EC 1.17.4.1). Catalysed by ribonucleoside-diphosphate reductase alpha chain: ACM0P6_03940; ribonucleoside-diphosphate reductase beta chain: ACM0P6_05070.
(2) dADP <=> dATP. ATP + dADP <=> ADP + dATP (R01137, EC 2.7.4.6). Catalysed by nucleoside-diphosphate kinase: ndk (ACM0P6_13225).
(3) New starting compound: GDP => dGDP. dGDP + Thioredoxin disulfide + H2O <=> GDP + Thioredoxin (R02019, EC 1.17.4.1). Catalysed by ribonucleoside-diphosphate reductase alpha chain: ACM0P6_03940; ribonucleoside-diphosphate reductase beta chain: ACM0P6_05070.
(4) dGDP <=> dGTP. ATP + dGDP <=> ADP + dGTP (R01857, EC 2.7.4.6). Catalysed by nucleoside-diphosphate kinase: ndk.
(5) New starting compound: CDP => dCDP. dCDP + Thioredoxin disulfide + H2O <=> Thioredoxin + CDP (R02024, EC 1.17.4.1). Catalysed by ribonucleoside-diphosphate reductase alpha chain: ACM0P6_03940; ribonucleoside-diphosphate reductase beta chain: ACM0P6_05070.
(6) dCDP <=> dCTP. ATP + dCDP <=> ADP + dCTP (R02326, EC 2.7.4.6). Catalysed by nucleoside-diphosphate kinase: ndk.
(7) New starting compound: UDP <=> dUDP. dUDP + Thioredoxin disulfide + H2O <=> Thioredoxin + UDP (R02018, EC 1.17.4.1). Catalysed by ribonucleoside-diphosphate reductase alpha chain: ACM0P6_03940; ribonucleoside-diphosphate reductase beta chain: ACM0P6_05070.
(8) dUDP <=> dUTP. ATP + dUDP <=> ADP + dUTP (R02331, EC 2.7.4.6). Catalysed by nucleoside-diphosphate kinase: ndk.

[Pyrimidine deoxyribonucleotide biosynthesis, UDP => dTTP (module M00938, complete in this genome)]
(1) UDP <=> dUDP. Reaction R02018 (ACM0P6_03940, ACM0P6_05070), as in step 7 of module M00053.
(2) dUDP <=> dUTP. Reaction R02331 (ndk), as in step 8 of module M00053.
(3) dUTP => dUMP. dUTP + H2O <=> dUMP + Diphosphate (R02100, EC 3.6.1.23). Catalysed by dUTP diphosphatase: dut (ACM0P6_14025).
(4) dUMP => dTMP. 5,10-Methylenetetrahydrofolate + dUMP + NADPH + H+ <=> Tetrahydrofolate + dTMP + NADP+ (R06613, EC 2.1.1.148). Catalysed by thymidylate synthase (FAD): thyX (ACM0P6_10750).
(5) dTMP => dTDP. ATP + dTMP <=> ADP + dTDP (R02094, EC 2.7.4.9). Catalysed by dTMP kinase: tmk (ACM0P6_04020).
(6) dTDP <=> dTTP. ATP + dTDP <=> ADP + dTTP (R02093, EC 2.7.4.6). Catalysed by nucleoside-diphosphate kinase: ndk.

[Guanine ribonucleotide biosynthesis, IMP => GDP,GTP (module M00050, complete in this genome)]
(1) IMP => Xanthosine 5'-phosphate. IMP + NAD+ + H2O <=> Xanthosine 5'-phosphate + NADH + H+ (R01130, EC 1.1.1.205). Catalysed by IMP dehydrogenase: guaB (ACM0P6_03995).
(2) Xanthosine 5'-phosphate => GMP. ATP + Xanthosine 5'-phosphate + Ammonia <=> AMP + Diphosphate + GMP (R01230, EC 6.3.5.2). Catalysed by GMP synthase (glutamine-hydrolysing): guaA (ACM0P6_04560). Alternatively: ATP + Xanthosine 5'-phosphate + L-Glutamine + H2O <=> AMP + Diphosphate + GMP + L-Glutamate (R01231, EC 6.3.5.2). Catalysed by GMP synthase (glutamine-hydrolysing): guaA.
(3) GMP <=> GDP. ATP + GMP <=> ADP + GDP (R00332, EC 2.7.4.8). Catalysed by guanylate kinase: gmk (ACM0P6_09410).
(4) GDP <=> GTP. ATP + GDP <=> ADP + GTP (R00330, EC 2.7.4.6). Catalysed by nucleoside-diphosphate kinase: ndk.

[Pyrimidine ribonucleotide biosynthesis, UMP => UDP/UTP,CDP/CTP (module M00052, complete in this genome)]
(1) UMP <=> UDP. ATP + UMP <=> ADP + UDP (R00158, EC 2.7.4.22). Catalysed by uridylate kinase: pyrH (ACM0P6_12690).
(2) UDP <=> UTP. ATP + UDP <=> ADP + UTP (R00156, EC 2.7.4.6). Catalysed by nucleoside-diphosphate kinase: ndk.
(3) UTP => CTP. ATP + UTP + Ammonia <=> ADP + Orthophosphate + CTP (R00571, EC 6.3.4.2). Catalysed by CTP synthase: ACM0P6_04495. Alternatively: ATP + UTP + L-Glutamine + H2O <=> ADP + Orthophosphate + CTP + L-Glutamate (R00573, EC 6.3.4.2). Catalysed by CTP synthase: ACM0P6_04495.
(4) CTP <=> CDP. ATP + CDP <=> ADP + CTP (R00570, EC 2.7.4.6). Catalysed by nucleoside-diphosphate kinase: ndk.

[Adenine ribonucleotide biosynthesis, IMP => ADP,ATP (module M00049, complete in this genome)]
(1) IMP => N6-(1,2-Dicarboxyethyl)-AMP. GTP + IMP + L-Aspartate <=> GDP + Orthophosphate + N6-(1,2-Dicarboxyethyl)-AMP (R01135, EC 6.3.4.4). Catalysed by adenylosuccinate synthase: ACM0P6_12305.
(2) N6-(1,2-Dicarboxyethyl)-AMP => AMP. N6-(1,2-Dicarboxyethyl)-AMP <=> Fumarate + AMP (R01083, EC 4.3.2.2). Catalysed by adenylosuccinate lyase: purB (ACM0P6_04390).
(3) AMP <=> ADP. ATP + AMP <=> 2 ADP (R00127, EC 2.7.4.3). Catalysed by adenylate kinase: ACM0P6_06080, ACM0P6_08995.
(4) ADP <=> ATP. ATP + NDP <=> ADP + Nucleoside triphosphate (R00331, EC 2.7.4.6). Catalysed by nucleoside-diphosphate kinase: ndk.

[Guanine ribonucleotide degradation, GMP => Urate (module M00959, partly present)]
(1) GMP => Guanosine. Reaction R01227. No gene is listed for this step.
(2) Guanosine <=> Guanine. Guanosine + Orthophosphate <=> Guanine + alpha-D-Ribose 1-phosphate (R02147, EC 2.4.2.1). Catalysed by purine-nucleoside/S-methyl-5'-thioadenosine phosphorylase / adenosine deaminase: pgeF (ACM0P6_11375).
(3) Guanine => Xanthine. Guanine + H2O <=> Xanthine + Ammonia (R01676, EC 3.5.4.3). Catalysed by guanine deaminase: guaD (ACM0P6_04640).
(4) Xanthine => Urate. Xanthine + NAD+ + H2O <=> Urate + NADH + H+ (R02103, EC 1.17.1.4). Catalysed by xanthine dehydrogenase YagR molybdenum-binding subunit: ACM0P6_00420; xanthine dehydrogenase YagS FAD-binding subunit: ACM0P6_00425; xanthine dehydrogenase small subunit: xdhA (ACM0P6_13260); xanthine dehydrogenase large subunit: xdhB (ACM0P6_13265); xanthine dehydrogenase YagT iron-sulfur-binding subunit: ACM0P6_00430.

[Further reactions]
Adenosine => Inosine. Adenosine + H2O <=> Inosine + Ammonia (R01560, EC 3.5.4.4). Catalysed by purine-nucleoside/S-methyl-5'-thioadenosine phosphorylase / adenosine deaminase: pgeF.
Inosine <=> Hypoxanthine. Inosine + Orthophosphate <=> Hypoxanthine + alpha-D-Ribose 1-phosphate (R01863, EC 2.4.2.1). Catalysed by purine-nucleoside/S-methyl-5'-thioadenosine phosphorylase / adenosine deaminase: pgeF.
Hypoxanthine => Xanthine. Hypoxanthine + NAD+ + H2O <=> Xanthine + NADH + H+ (R01768, EC 1.17.1.4). Catalysed by xanthine dehydrogenase YagR molybdenum-binding subunit: ACM0P6_00420; xanthine dehydrogenase YagS FAD-binding subunit: ACM0P6_00425; xanthine dehydrogenase small subunit: xdhA; xanthine dehydrogenase large subunit: xdhB; xanthine dehydrogenase YagT iron-sulfur-binding subunit: ACM0P6_00430.
AMP => Adenine. AMP + H2O <=> Adenine + D-Ribose 5-phosphate (R00182, EC 3.2.2.4). Catalysed by AMP nucleosidase: ACM0P6_11050.
Adenine <=> AMP. AMP + Diphosphate <=> Adenine + 5-Phospho-alpha-D-ribose 1-diphosphate (R00190, EC 2.4.2.7). Catalysed by adenine phosphoribosyltransferase: ACM0P6_10050.
Adenine => Hypoxanthine. Adenine + H2O <=> Hypoxanthine + Ammonia (R01244, EC 3.5.4.2). Catalysed by adenine deaminase: ade (ACM0P6_10495).
dGTP => Deoxyguanosine. dGTP + H2O <=> Deoxyguanosine + Triphosphate (R01856, EC 3.1.5.1). Catalysed by dGTPase: dgt (ACM0P6_01920).
Guanine => GMP. GMP + Diphosphate <=> Guanine + 5-Phospho-alpha-D-ribose 1-diphosphate (R01229, EC 2.4.2.22). Catalysed by xanthine phosphoribosyltransferase: gpt (ACM0P6_04890).
dGMP <=> dGDP. ATP + dGMP <=> ADP + dGDP (R02090, EC 2.7.4.8). Catalysed by guanylate kinase: gmk.
Uracil => UMP. UMP + Diphosphate <=> Uracil + 5-Phospho-alpha-D-ribose 1-diphosphate (R00966, EC 2.4.2.9). Catalysed by uracil phosphoribosyltransferase: upp (ACM0P6_05900).
CMP <=> CDP. ATP + CMP <=> ADP + CDP (R00512, EC 2.7.4.25). Catalysed by CMP/dCMP kinase: ACM0P6_06400.
Cytidine => Uridine. Cytidine + H2O <=> Uridine + Ammonia (R01878, EC 3.5.4.5). Catalysed by cytidine deaminase: cdd (ACM0P6_00075).
dUMP => dUDP. ATP + dUMP <=> ADP + dUDP (R02098, EC 2.7.4.9). Catalysed by dTMP kinase: tmk.
dCMP <=> dCDP. ATP + dCMP <=> ADP + dCDP (R01665, EC 2.7.4.25). Catalysed by CMP/dCMP kinase: ACM0P6_06400.
Deoxycytidine => Deoxyuridine. Deoxycytidine + H2O <=> Deoxyuridine + Ammonia (R02485, EC 3.5.4.5). Catalysed by cytidine deaminase: cdd.
dCTP => dUTP. dCTP + H2O <=> dUTP + Ammonia (R02325, EC 3.5.4.13). Catalysed by dCTP deaminase: dcd (ACM0P6_07390).
dTTP => dTMP. dTTP + H2O <=> dTMP + Diphosphate (R11323, EC 3.6.1.9, 3.6.1.-). Catalysed by nucleoside triphosphate diphosphatase: mazG (ACM0P6_12280); nucleoside triphosphate pyrophosphatase: ACM0P6_07415, ACM0P6_09580.
Adenosine <=> Adenine. Adenosine + Orthophosphate <=> Adenine + alpha-D-Ribose 1-phosphate (R01561, EC 2.4.2.1). Catalysed by purine-nucleoside/S-methyl-5'-thioadenosine phosphorylase / adenosine deaminase: pgeF.
Xanthine => Xanthosine 5'-phosphate. Xanthosine 5'-phosphate + Diphosphate <=> Xanthine + 5-Phospho-alpha-D-ribose 1-diphosphate (R02142, EC 2.4.2.22). Catalysed by xanthine phosphoribosyltransferase: gpt.
ATP => AMP. ATP + H2O <=> AMP + Diphosphate (R00087, EC 3.6.1.9). Catalysed by nucleoside triphosphate diphosphatase: mazG.
GTP => GMP. GTP + H2O <=> GMP + Diphosphate (R00426, EC 3.6.1.9). Catalysed by nucleoside triphosphate diphosphatase: mazG.
UTP => UMP. UTP + H2O <=> UMP + Diphosphate (R00662, EC 3.6.1.9, 3.6.1.-). Catalysed by nucleoside triphosphate diphosphatase: mazG; nucleoside triphosphate pyrophosphatase: ACM0P6_07415, ACM0P6_09580.
CTP => CMP. CTP + H2O <=> CMP + Diphosphate (R00515, EC 3.6.1.9, 3.6.1.-). Catalysed by nucleoside triphosphate diphosphatase: mazG; nucleoside triphosphate pyrophosphatase: ACM0P6_07415, ACM0P6_09580.
XTP => Xanthosine 5'-phosphate. XTP + H2O <=> Xanthosine 5'-phosphate + Diphosphate (R02720, EC 3.6.1.66). Catalysed by XTP/dITP diphosphohydrolase: rdgB (ACM0P6_10180).
dIDP <=> dITP. ATP + dIDP <=> ADP + dITP (R03530, EC 2.7.4.6). Catalysed by nucleoside-diphosphate kinase: ndk.
dITP => 2'-Deoxyinosine 5'-phosphate. dITP + H2O <=> 2'-Deoxyinosine 5'-phosphate + Diphosphate (R03531, EC 3.6.1.66). Catalysed by XTP/dITP diphosphohydrolase: rdgB.
IDP <=> ITP. ATP + IDP <=> ADP + ITP (R00722, EC 2.7.4.6). Catalysed by nucleoside-diphosphate kinase: ndk.
dAMP <=> dADP. ATP + dAMP <=> ADP + dADP (R01547, EC 2.7.4.3). Catalysed by adenylate kinase: ACM0P6_06080, ACM0P6_08995.

[Modules complete in this genome]
Adenine ribonucleotide biosynthesis, IMP => ADP,ATP (M00049)
Guanine ribonucleotide biosynthesis, IMP => GDP,GTP (M00050)
Pyrimidine ribonucleotide biosynthesis, UMP => UDP/UTP,CDP/CTP (M00052)
Deoxyribonucleotide biosynthesis, ADP/GDP/CDP/UDP => dATP/dGTP/dCTP/dUTP (M00053)
Pyrimidine deoxyribonucleotide biosynthesis, UDP => dTTP (M00938)
